One subsystem of iECO26_1355 (pascalaldo/bigg_models_data), a genome-scale metabolic model of an organism or community that the file does not name: 22 reactions and 23 genes.

reaction | equation | compartment | EC | gene rule | PMID
Alanyl-tRNA synthetase | ATP + L-Alanine + tRNA(Ala) => Diphosphate + AMP + L-Alanyl-tRNA(Ala) | cytosol | 6.1.1.7 | ECO26_3760 | -
Arginyl-tRNA synthetase | ATP + L-Arginine + tRNA(Arg) => Diphosphate + AMP + L-Arginyl-tRNA(Arg) | cytosol | 6.1.1.19 | ECO26_2728 | -
Asparaginyl-tRNA synthetase | L-Asparagine + tRNA(Asn) + ATP => Diphosphate + AMP + L-Asparaginyl-tRNA(Asn) | cytosol | 6.1.1.22 | ECO26_1057 | -
Aspartyl-tRNA synthetase | L-Aspartate + ATP + tRNA(Asp) => Diphosphate + AMP + L-Aspartyl-tRNA(Asp) | cytosol | 6.1.1.12, 6.1.1.23 | ECO26_2718 | -
Cysteinyl-tRNA synthetase | L-Cysteine + tRNA(Cys) + ATP => AMP + Diphosphate + L-Cysteinyl-tRNA(Cys) | cytosol | 6.1.1.15, 6.1.1.16 | ECO26_0559 | -
Glutaminyl-tRNA synthetase | L-Glutamine + ATP + tRNA(Gln) => L-Glutaminyl-tRNA(Gln) + AMP + Diphosphate | cytosol | 6.1.1.18 | ECO26_0744 | -
Glycyl-tRNA synthetase | tRNA(Gly) + ATP + Glycine => Diphosphate + AMP + Glycyl-tRNA(Gly) | cytosol | 6.1.1.14 | ECO26_5043 and ECO26_5042 | -
Histidyl-tRNA synthetase | ATP + tRNA(His) + L-Histidine => Diphosphate + AMP + L-Histidyl-tRNA(His) | cytosol | 6.1.1.21 | ECO26_3561 | -
Isoleucyl-tRNA synthetase | L-Isoleucine + ATP + tRNA(Ile) => Diphosphate + AMP + L-Isoleucyl-tRNA(Ile) | cytosol | 6.1.1.5 | ECO26_0026 | -
Leucyl-tRNA synthetase | tRNA(Leu) + L-Leucine + ATP => Diphosphate + AMP + L-Leucyl-tRNA(Leu) | cytosol | 6.1.1.4 | ECO26_0716 | -
Lysyl-tRNA synthetase | L-Lysine + ATP + tRNA(Lys) => Diphosphate + AMP + L-Lysine-tRNA (Lys) | cytosol | 6.1.1.6 | ECO26_3979 | -
Methionyl-tRNA synthetase | L-Methionine + tRNA(Met) + ATP => Diphosphate + AMP + L-Methionyl-tRNA (Met) | cytosol | 6.1.1.10 | ECO26_3023 | -
Methionyl-tRNA formyltransferase | 10-Formyltetrahydrofolate + L-Methionyl-tRNA (Met) => N-Formylmethionyl-tRNA + 5,6,7,8-Tetrahydrofolate + H+ | cytosol | 2.1.2.9 | ECO26_4389 | -
Phenylalanyl-tRNA synthetase | tRNA(Phe) + L-Phenylalanine + ATP => Diphosphate + AMP + L-Phenylalanyl-tRNA(Phe) | cytosol | 6.1.1.20 | ECO26_2485 and ECO26_2486 | -
Prolyl-tRNA synthetase | tRNA(Pro) + ATP + L-Proline => L-Prolyl-tRNA(Pro) + Diphosphate + AMP | cytosol | 6.1.1.15 | ECO26_0199 | -
Seryl-tRNA synthetase | L-Serine + ATP + tRNA(Ser) => AMP + L-Seryl-tRNA(Ser) + Diphosphate | cytosol | 6.1.1.11 | ECO26_1019 | -
Seryl-tRNA synthetase (selenocystein) | L-Serine + ATP + tRNA(SeCys) => L-Seryl-tRNA(Sec) + AMP + Diphosphate | cytosol | 6.1.1.11 | ECO26_1019 | -
selenocysteine synthase | L-Seryl-tRNA(Sec) + Selenophosphate => L-Selenocysteinyl-tRNA(Sec) + H+ + Phosphate | cytosol | 2.9.1.1 | ECO26_5010 | -
Threonyl-tRNA synthetase | ATP + tRNA(Thr) + L-Threonine => Diphosphate + AMP + L-Threonyl-tRNA(Thr) | cytosol | 6.1.1.3 | ECO26_2491 | -
Tryptophanyl-tRNA synthetase | tRNA(Trp) + L-Tryptophan + ATP => Diphosphate + AMP + L-Tryptophanyl-tRNA(Trp) | cytosol | 6.1.1.2 | ECO26_4472 | -
tyrosyl-tRNA synthetase | L-Tyrosine + ATP + tRNA(Tyr) => Diphosphate + AMP + L-Tyrosyl-tRNA(Tyr) | cytosol | 6.1.1.1 | ECO26_2366 | -
Valyl-tRNA synthetase | L-Valine + tRNA(Val) + ATP => Diphosphate + AMP + L-Valyl-tRNA(Val) | cytosol | 6.1.1.9 | ECO26_5428 | -

Subsystem: tRNA Charging